Cardiolipin Biosynthesis CL(14:0/16:0/18:4(6Z,9Z,12Z,15Z)/20:4(5Z,8Z,11Z,14Z)) (PW201518)

Organism: Homo sapiens
Category: Metabolic

Reactions among these elements
1. Dihydroxyacetone phosphate + NADH => Glycerol 3-phosphate + NAD; enzyme: Glycerol-3-phosphate dehydrogenase [NAD(+)], cytoplasmic (GPD1)
2. CDP-DG(14:0/16:0) + Glycerol 3-phosphate => PGP(14:0/16:0) + Cytidine monophosphate; enzyme: CDP-diacylglycerol--glycerol-3-phosphate 3-phosphatidyltransferase, mitochondrial
3. Tetradecanoyl-CoA  + Glycerol 3-phosphate => Coenzyme A + LysoPA(14:0/0:0); enzyme: Glycerol-3-phosphate acyltransferase (GPAM), glycerol-3-phosphate acyltransferase

Proteins
Glycerol-3-phosphate dehydrogenase [NAD(+)], cytoplasmic (GPD1, P21695); 1-Acyl-sn-glycerol-3-phosphate acyltransferase epsilon (AGPAT5, Q9NUQ2); Phosphatidate cytidylyltransferase 2 (CDS2, O95674); CDP-diacylglycerol--glycerol-3-phosphate 3-phosphatidyltransferase, mitochondrial (PGS1, Q32NB8); Phosphatidylglycerophosphatase and protein-tyrosine phosphatase 1 (PTPMT1, Q8WUK0); Cardiolipin synthase (CRLS1, Q9UJA2); Glycerol-3-phosphate acyltransferase

Genes in the diagram
GPAM

Metabolites
CDP-DG(14:0/16:0); Coenzyme A; Cytidine monophosphate; Cytidine triphosphate; Dihydroxyacetone phosphate; Glycerol 3-phosphate; Hydrogen Ion; LysoPA(14:0/0:0); NAD; NADH; PA(14:0/16:0); PG(16:0/16:0); PGP(14:0/16:0); Phosphate; Pyrophosphate; Tetradecanoyl-CoA ; Water

Summary
Cardiolipin (CL) is an important component of the inner mitochondrial membrane where it constitutes about 20% of the total lipid composition. It is essential for the optimal function of numerous enzymes that are involved in mitochondrial energy metabolism (Wikipedia). Cardiolipin biosynthesis occurs mainly in the mitochondria, but there also exists an alternative synthesis route for CDP-diacylglycerol that takes place in the endoplasmic reticulum. This second route may supplement this pathway. All membrane-localized enzymes are coloured dark green in the image. First, dihydroxyacetone phosphate (or glycerone phosphate) from glycolysis is used by the cytosolic enzyme glycerol-3-phosphate dehydrogenase [NAD(+)] to synthesize sn-glycerol 3-phosphate. Second, the mitochondrial outer membrane enzyme glycerol-3-phosphate acyltransferase esterifies an acyl-group to the sn-1 position of sn-glycerol 3-phosphate to form 1-acyl-sn-glycerol 3-phosphate (lysophosphatidic acid or LPA). Third, the enzyme 1-acyl-sn-glycerol-3-phosphate acyltransferase converts LPA into phosphatidic acid (PA or 1,2-diacyl-sn-glycerol 3-phosphate) by esterifying an acyl-group to the sn-2 position of the glycerol backbone. PA is then transferred to the inner mitochondrial membrane to continue cardiolipin synthesis. Fourth, magnesium-dependent phosphatidate cytidylyltransferase catalyzes the conversion of PA into CDP-diacylglycerol. Fifth, CDP-diacylglycerol--glycerol-3-phosphate 3-phosphatidyltransferase synthesizes phosphatidylglycerophosphate (PGP). Sixth, phosphatidylglycerophosphatase and protein-tyrosine phosphatase dephosphorylates PGP to form phosphatidylglycerol (PG). Last, cardiolipin synthase catalyzes the synthesis of cardiolipin by transferring a phosphatidyl group from a second CDP-diacylglycerol to PG. It requires a divalent metal cation cofactor.

References
PMID 16678169, PMID 21173190, PMID 22409430, PMID 16460752